Sphingolipid metabolism in Saccharomyces cerevisiae
Subsystem of Lu2019 - Genome scale metabolic model for Saccharomyces cerevisiae - yeastGEM8.5.0 (BioModels BIOMD0000001063), a genome-scale metabolic model of Saccharomyces cerevisiae. It holds 9 reactions and 17 genes.
The model assigns no subsystems; reactions are grouped by the KEGG pathway of their KEGG reaction, so a group may be only a fragment of its pathway.

reaction | equation | compartment | EC | gene rule | PMID
r_0993: serine palmitotransferase | H+ + L-serine + palmitoyl-CoA => 3-ketosphinganine + CO2 + CoA | endoplasmic reticulum | 2.3.1.50 | LCB1 and SAC1 and LCB2 and ORM1 and ORM2 and TSC3 | 10713067, 18296751, 2066332, 8058731
r_0041: 3-dehydrosphinganine reductase | 3-ketosphinganine + H+ + NADPH => NADP(+) + sphinganine | endoplasmic reticulum | 1.1.1.102 | TSC10 | 18296751, 9804843
r_0264: ceramide-1 synthase (26C) | hexacosanoyl-CoA + sphinganine => ceramide-1 (C26) + CoA + H+ | endoplasmic reticulum | 2.3.1.24 | LAC1 and LAG1 and LIP1 | 11387200, 15692566, 18296751
r_0922: phytosphingosine synthesis | H+ + NADPH + oxygen + sphinganine => H2O + NADP(+) + phytosphingosine | endoplasmic reticulum | 1.-.-.- | SUR2 | 18296751, 9368039
r_0266: ceramide-2 synthase (26C) | hexacosanoyl-CoA + phytosphingosine => ceramide-2 (C26) + CoA + H+ | endoplasmic reticulum | 2.3.1.24 | LAC1 and LAG1 and LIP1 | 11387200, 15692566, 18296751
r_0920: phytoceramidase | cerotic acid + phytosphingosine => ceramide-2 (C26) + H2O | endoplasmic reticulum | 1.14.14.- | DIT2 | -
r_1007: sphingolipid long chain base kinase (sphinganine) | ATP + sphinganine => ADP + H+ + sphinganine 1-phosphate | endoplasmic reticulum | 2.7.1.91 | LCB5 or LCB4 | 18296751, 9677363
r_1003: sphinganine phosphate lyase | sphinganine 1-phosphate => hexadecanal + O-phosphoethanolamine | endoplasmic reticulum | 4.1.2.27 | DPL1 | 18296751, 9334171
r_1005: sphingoid base-phosphate phosphatase (sphinganine 1-phosphatase) | H2O + sphinganine 1-phosphate => phosphate + sphinganine | endoplasmic reticulum | 3.1.3.- | LCB3 or YSR3 | 18296751, 9353337, 9419344

Genes: TSC10, LAC1, LAG1, LIP1, DIT2, SUR2, LCB1, SAC1, LCB2, ORM1, ORM2, TSC3, DPL1, LCB3, YSR3, LCB5, LCB4